oleandomycin activation/inactivation in an organism or community that the file does not name
Subsystem of akk_GCF_018847155.1 (Zhangjyfree/fast-mic-manuscript), a genome-scale metabolic model of an organism or community that the file does not name. It holds 3 reactions and 3 genes.

reaction | equation | compartment | EC | gene rule | PMID
ATP phosphohydrolase (protein-secreting) | H2O + ATP -> Phosphate + H+ + ADP | cytosol | 7.1.2.2 | NZ_CP072024_1_1281 | -
xenobiotic-transporting ATPase | H2O [cytosol] + ATP [cytosol] + Puromycin [cytosol] -> Phosphate [cytosol] + H+ [cytosol] + ADP [cytosol] + Puromycin [extracellular space] | several | 7.6.2.2 | NZ_CP072024_1_210 or NZ_CP072024_1_211 | -
Clavulanate-exporting ATPase | H2O [cytosol] + ATP [cytosol] + Clavulanate [cytosol] -> Phosphate [cytosol] + H+ [cytosol] + ADP [cytosol] + Clavulanate [extracellular space] | several | 7.6.2.2 | NZ_CP072024_1_210 or NZ_CP072024_1_211 | -